Peptide metabolism in Streptococcus agalactiae GB00653
Subsystem of AGORA2 Streptococcus agalactiae GB00653, a genome-scale metabolic model of Streptococcus agalactiae GB00653, version 2.01. It holds 18 reactions and 2 genes.

- L-alanyl-L-aspartate + H2O <-> L-alanine + L-aspartate in the cytosol. Hydrolysis of L-alanyl-L-aspartate (EC 3.4.11.23), encoded by QOR44_RS04050 [WP_000631567.1] or SAG0336_RS118140. MetaNetX MNXR63966.
- L-alanyl-L-glutamine + H2O <-> L-alanine + L-glutamine in the cytosol. Hydrolysis of L-alanyl-L-glutamine (EC 3.4.11.23), encoded by SAG0336_RS118140 or QOR44_RS04050 [WP_000631567.1]. MetaNetX MNXR63967.
- L-alanyl-L-glutamate + H2O <-> L-alanine + L-glutamate in the cytosol. Hydrolysis of L-alanyl-L-glutamate (EC 3.4.11.23), encoded by SAG0336_RS118140 or QOR44_RS04050 [WP_000631567.1]. MetaNetX MNXR46338.
- L-alanylglycine + H2O <-> L-alanine + Glycine in the cytosol. Hydrolysis of L-alanylglycine (EC 3.4.11.23), encoded by SAG0336_RS118140 or QOR44_RS04050 [WP_000631567.1]. MetaNetX MNXR63968.
- L-alanyl-L-histidine + H2O <-> L-alanine + L-histidine in the cytosol. Hydrolysis of L-alanyl-L-histidine (EC 3.4.11.23), encoded by SAG0336_RS118140 or QOR44_RS04050 [WP_000631567.1]. MetaNetX MNXR63969.
- L-alanyl-L-leucine + H2O <-> L-alanine + L-leucine in the cytosol. Hydrolysis of L-alanyl-L-leucine (EC 3.4.11.23), encoded by SAG0336_RS118140 or QOR44_RS04050 [WP_000631567.1]. MetaNetX MNXR14387.
- L-alanyl-L-threonine + H2O <-> L-alanine + L-threonine in the cytosol. Hydrolysis of L-alanyl-L-threonine (EC 3.4.11.23), encoded by SAG0336_RS118140 or QOR44_RS04050 [WP_000631567.1]. MetaNetX MNXR80879.
- H2O + L-methionyl-L-alanine <-> L-alanine + L-methionine in the cytosol. Hydrolysis of L-methionyl-L-alanine (EC 3.4.11.23), encoded by SAG0336_RS118140 or QOR44_RS04050 [WP_000631567.1]. MetaNetX MNXR80876.
- Glycyl-L-methionine + H2O <-> Glycine + L-methionine in the cytosol. Hydrolysis of Glycyl-L-methionine (EC 3.4.11.23), encoded by SAG0336_RS118140 or QOR44_RS04050 [WP_000631567.1]. MetaNetX MNXR63965.
- Glycyl-L-asparagine + H2O <-> L-asparagine + Glycine in the cytosol. Hydrolysis of Glycyl-L-asparagine (EC 3.4.11.23), encoded by QOR44_RS04050 [WP_000631567.1] or SAG0336_RS118140. MetaNetX MNXR63971.
- Glycyl-L-aspartate + H2O <-> L-aspartate + Glycine in the cytosol. Hydrolysis of Glycyl-L-aspartate (EC 3.4.11.23), encoded by SAG0336_RS118140 or QOR44_RS04050 [WP_000631567.1]. MetaNetX MNXR63975.
- Glycyl-L-glutamine + H2O <-> L-glutamine + Glycine in the cytosol. Hydrolysis of Glycyl-L-glutamine (EC 3.4.11.23), encoded by QOR44_RS04050 [WP_000631567.1] or SAG0336_RS118140. MetaNetX MNXR63972.
- Glycyl-L-glutamate + H2O <-> L-glutamate + Glycine in the cytosol. Hydrolysis of Glycyl-L-glutamate (EC 3.4.11.23), encoded by SAG0336_RS118140 or QOR44_RS04050 [WP_000631567.1]. MetaNetX MNXR63973.
- Glycylleucine + H2O <-> Glycine + L-leucine in the cytosol. Hydrolysis of Glycylleucine (EC 3.4.11.2), encoded by QOR44_RS04050 [WP_000631567.1] or SAG0336_RS118140. MetaNetX MNXR100349.
- Glycylphenylalanine + H2O <-> Glycine + L-phenylalanine in the cytosol. Hydrolysis of Glycylphenylalanine (EC 3.4.11.2), encoded by SAG0336_RS118140 or QOR44_RS04050 [WP_000631567.1]. MetaNetX MNXR100357.
- Glycylproline + H2O <-> Glycine + L-proline in the cytosol. Hydrolysis of Prolylglycine (EC 3.4.13.18), encoded by QOR44_RS04050 [WP_000631567.1] or SAG0336_RS118140. MetaNetX MNXR100360.
- Glycyl-L-tyrosine + H2O <-> Glycine + L-tyrosine in the cytosol. Hydrolysis of Glycyl-L-tyrosine (EC 3.4.11.23), encoded by SAG0336_RS118140 or QOR44_RS04050 [WP_000631567.1]. MetaNetX MNXR29607.
- Gly-Cys + H2O -> L-cysteine + Glycine in the cytosol. Gly-Cys aminopeptidase, encoded by SAG0336_RS118140 or QOR44_RS04050 [WP_000631567.1]. MetaNetX MNXR29604.

Genes: QOR44_RS04050, SAG0336_RS118140